Cardiolipin Biosynthesis CL(14:0/14:0/18:1(9Z)/20:5(5Z,8Z,11Z,14Z,17Z)) (SMP0082738, PW083756)

Organism: Caenorhabditis elegans
Category: Metabolite Pathway / Metabolic

Description
Cardiolipin (CL) is an important component of the inner mitochondrial membrane where it constitutes about 20% of the total lipid composition. It is essential for the optimal function of numerous enzymes that are involved in mitochondrial energy metabolism (Wikipedia). Cardiolipin biosynthesis occurs mainly in the mitochondria, but there also exists an alternative synthesis route for CDP-diacylglycerol that takes place in the endoplasmic reticulum. This second route may supplement this pathway. All membrane-localized enzymes are coloured dark green in the image. First, dihydroxyacetone phosphate (or glycerone phosphate) from glycolysis is used by the cytosolic enzyme glycerol-3-phosphate dehydrogenase [NAD(+)] to synthesize sn-glycerol 3-phosphate. Second, the mitochondrial outer membrane enzyme glycerol-3-phosphate acyltransferase esterifies an acyl-group to the sn-1 position of sn-glycerol 3-phosphate to form 1-acyl-sn-glycerol 3-phosphate (lysophosphatidic acid or LPA). Third, the enzyme 1-acyl-sn-glycerol-3-phosphate acyltransferase converts LPA into phosphatidic acid (PA or 1,2-diacyl-sn-glycerol 3-phosphate) by esterifying an acyl-group to the sn-2 position of the glycerol backbone. PA is then transferred to the inner mitochondrial membrane to continue cardiolipin synthesis. Fourth, magnesium-dependent phosphatidate cytidylyltransferase catalyzes the conversion of PA into CDP-diacylglycerol. Fifth, CDP-diacylglycerol--glycerol-3-phosphate 3-phosphatidyltransferase synthesizes phosphatidylglycerophosphate (PGP). Sixth, phosphatidylglycerophosphatase and protein-tyrosine phosphatase dephosphorylates PGP to form phosphatidylglycerol (PG). Last, cardiolipin synthase catalyzes the synthesis of cardiolipin by transferring a phosphatidyl group from a second CDP-diacylglycerol to PG.

Proteins
Probable glycerol-3-phosphate dehydrogenase 2 (gpdh-2, P34517); Probable cardiolipin synthase (CMP-forming) (crls-1, O01916); Uncharacterized protein (F13D11.3, Q19388); CDP-diacylglycerol--glycerol-3-phosphate 3-phosphatidyltransferase (pgs-1, Q9BL79); Phosphatidate cytidylyltransferase (cdgs-1, P53439); Putative 1-acyl-sn-glycerol-3-phosphate acyltransferase acl-1 (acl-1, Q93841); Probable glycerol-3-phosphate acyltransferase, mitochondrial (acl-6, Q22949)

Metabolites
CDP-DG(14:0/14:0); CDP-DG(18:1(9Z)/20:5(5Z,8Z,11Z,14Z,17Z)); CL(14:0/14:0/18:1(9Z)/20:5(5Z,8Z,11Z,14Z,17Z)); Coenzyme A; Cytidine monophosphate; Cytidine triphosphate; Dihydroxyacetone phosphate; Glycerol 3-phosphate; Hydrogen Ion; LPA(14:0/0:0); NAD; NADH; PA(14:0/14:0); PG(14:0/14:0); PGP(14:0/14:0); Phosphate; Pyrophosphate; Tetradecanoyl-CoA; Water

Reactions
1. NADH + Dihydroxyacetone phosphate + Hydrogen Ion => NAD + Glycerol 3-phosphate; catalysed by Glycerol-3-phosphate dehydrogenase [NAD(+)], cytoplasmic (gpdh-2)
2. Tetradecanoyl-CoA + Glycerol 3-phosphate => Coenzyme A + LPA(14:0/0:0); catalysed by Probable glycerol-3-phosphate acyltransferase, mitochondrial (acl-6)
3. LPA(14:0/0:0) + Tetradecanoyl-CoA => Coenzyme A + PA(14:0/14:0); catalysed by Putative 1-acyl-sn-glycerol-3-phosphate acyltransferase acl-1 (acl-1)
4. Transport: PA(14:0/14:0) [Mitochondrial Outer Membrane] => PA(14:0/14:0) [Mitochondrial Inner Membrane]
5. PA(14:0/14:0) + Cytidine triphosphate => CDP-DG(14:0/14:0) + Pyrophosphate; catalysed by Phosphatidate cytidylyltransferase (cdgs-1); EC 2.7.7.41
6. CDP-DG(14:0/14:0) + Glycerol 3-phosphate => Cytidine monophosphate + PGP(14:0/14:0); catalysed by CDP-diacylglycerol--glycerol-3-phosphate 3-phosphatidyltransferase (pgs-1); EC 2.7.8.5
7. Water + PGP(14:0/14:0) => PG(14:0/14:0) + Phosphate; catalysed by Uncharacterized protein (F13D11.3)
8. CDP-DG(18:1(9Z)/20:5(5Z,8Z,11Z,14Z,17Z)) + PG(14:0/14:0) => Cytidine monophosphate + CL(14:0/14:0/18:1(9Z)/20:5(5Z,8Z,11Z,14Z,17Z)); catalysed by Probable cardiolipin synthase (CMP-forming) (crls-1)

Linked pathways
Glycolysis via Dihydroxyacetone phosphate

References
PMID 22409430, PMID 28978773, PMID 26121959, PMID 7906398, PMID 9851916, PMID 24449268